339862.0 (lanl/friendlyNets): Pentose and glucuronate interconversions
Organism: Desulfosporosinus youngiae
4 reactions and 8 genes.
The model file names no subsystems; reactions are grouped by the subsystem or pathway that their identifiers have in BiGG, VMH, KEGG or MetaCyc, so a group may be only a fragment of its pathway.

1. ATP:D-xylulose 5-phosphotransferase, EC 2.7.1.17
   D-Lyxulose + ATP => D-Xylulose5-phosphate + ADP + H+  (cytosol)
   Genes: EHQ92214.1

2. UTP:alpha-D-glucose-1-phosphate uridylyltransferase, EC 2.7.7.9
   UTP + Glucose-1-phosphate => PPi + UDP-glucose  (cytosol)
   Genes: EHQ88758.1 or EHQ91807.1 or EHQ89388.1 or EHQ92019.1

3. UDP-glucose:NAD+ 6-oxidoreductase, EC 1.1.1.22
   H2O + 2 NAD + UDP-glucose <=> UDPglucuronate + 2 NADH + 3 H+  (cytosol)
   Genes: EHQ89376.1

4. D-altronate hydro-lyase (2-dehydro-3-deoxy-D-gluconate-forming), EC 4.2.1.7
   D-Altronate => 2-keto-3-deoxygluconate + H2O  (cytosol)
   Genes: EHQ88584.1 or EHQ88583.1

Genes: EHQ89376.1, EHQ92214.1, EHQ88758.1, EHQ91807.1, EHQ89388.1, EHQ92019.1, EHQ88584.1, EHQ88583.1